# Biosynthesis of amino acids - Luteibacter aegosomatissinici
KEGG pathway laeo01230
Organism: Luteibacter aegosomatissinici (Prokaryotes > Bacteria > other Gammaproteobacteria > Luteibacter)
Derived from the reference map by orthology, which does not show that the pathway is active here.
Only part of this genome's gene assignments is listed here.
Class: Pathway map

Valine/isoleucine biosynthesis, pyruvate => valine / 2-oxobutanoate => isoleucine (module M00019, complete in this genome)
Step 1: Pyruvate => (S)-2-Acetolactate. (S)-2-Acetolactate + CO2 <=> 2 Pyruvate (R00226, EC 2.2.1.6). Catalysed by acetolactate synthase I/II/III large subunit: ilvB (L2Y97_20835); acetolactate synthase I/III small subunit: ilvN (L2Y97_20840).
Step 2: (S)-2-Acetolactate <=> 3-Hydroxy-3-methyl-2-oxobutanoic acid (R05071, EC 1.1.1.86). Catalysed by ketol-acid reductoisomerase: ilvC (L2Y97_20830).
Step 3: 3-Hydroxy-3-methyl-2-oxobutanoic acid => (R)-2,3-Dihydroxy-3-methylbutanoate. (R)-2,3-Dihydroxy-3-methylbutanoate + NADP+ <=> 3-Hydroxy-3-methyl-2-oxobutanoic acid + NADPH + H+ (R04440, EC 1.1.1.86). Catalysed by ketol-acid reductoisomerase: ilvC.
- Alternative to steps 2-3: (S)-2-Acetolactate => (R)-2,3-Dihydroxy-3-methylbutanoate. (R)-2,3-Dihydroxy-3-methylbutanoate + NADP+ <=> (S)-2-Acetolactate + NADPH + H+ (R04439, EC 1.1.1.86). Catalysed by ketol-acid reductoisomerase: ilvC.
Step 4: (R)-2,3-Dihydroxy-3-methylbutanoate => 3-Methyl-2-oxobutanoic acid. (R)-2,3-Dihydroxy-3-methylbutanoate <=> 3-Methyl-2-oxobutanoic acid + H2O (R04441, EC 4.2.1.9). Catalysed by dihydroxy-acid dehydratase: ilvD (L2Y97_20825).
Step 5: 3-Methyl-2-oxobutanoic acid <=> L-Valine. L-Valine + 2-Oxoglutarate <=> 3-Methyl-2-oxobutanoic acid + L-Glutamate (R01214, EC 2.6.1.42). Catalysed by branched-chain amino acid aminotransferase: L2Y97_03190.
Step 6: New starting compound: 2-Oxobutanoate => (S)-2-Aceto-2-hydroxybutanoate. Pyruvate + 2-Oxobutanoate <=> (S)-2-Aceto-2-hydroxybutanoate + CO2 (R08648, EC 2.2.1.6). Catalysed by acetolactate synthase I/II/III large subunit: ilvB; acetolactate synthase I/III small subunit: ilvN.
Step 7: (S)-2-Aceto-2-hydroxybutanoate <=> (R)-3-Hydroxy-3-methyl-2-oxopentanoate (R05069, EC 1.1.1.86). Catalysed by ketol-acid reductoisomerase: ilvC.
Step 8: (R)-3-Hydroxy-3-methyl-2-oxopentanoate => (R)-2,3-Dihydroxy-3-methylpentanoate. (R)-2,3-Dihydroxy-3-methylpentanoate + NADP+ <=> (R)-3-Hydroxy-3-methyl-2-oxopentanoate + NADPH + H+ (R05068, EC 1.1.1.86). Catalysed by ketol-acid reductoisomerase: ilvC.
Step 9: (R)-2,3-Dihydroxy-3-methylpentanoate => (S)-3-Methyl-2-oxopentanoic acid. (R)-2,3-Dihydroxy-3-methylpentanoate <=> (S)-3-Methyl-2-oxopentanoic acid + H2O (R05070, EC 4.2.1.9). Catalysed by dihydroxy-acid dehydratase: ilvD.
Step 10: (S)-3-Methyl-2-oxopentanoic acid <=> L-Isoleucine. L-Isoleucine + 2-Oxoglutarate <=> (S)-3-Methyl-2-oxopentanoic acid + L-Glutamate (R02199, EC 2.6.1.42). Catalysed by branched-chain amino acid aminotransferase: L2Y97_03190.

Histidine biosynthesis, PRPP => histidine (module M00026, complete in this genome)
Step 1: 5-Phospho-alpha-D-ribose 1-diphosphate => 1-(5-Phospho-D-ribosyl)-ATP. 1-(5-Phospho-D-ribosyl)-ATP + Diphosphate <=> ATP + 5-Phospho-alpha-D-ribose 1-diphosphate (R01071, EC 2.4.2.17). Catalysed by ATP phosphoribosyltransferase: hisG (L2Y97_06975).
Step 2: 1-(5-Phospho-D-ribosyl)-ATP => Phosphoribosyl-AMP. 1-(5-Phospho-D-ribosyl)-ATP + H2O <=> Phosphoribosyl-AMP + Diphosphate (R04035, EC 3.6.1.31). Catalysed by phosphoribosyl-AMP cyclohydrolase / phosphoribosyl-ATP pyrophosphohydrolase: hisIE (L2Y97_07010).
Step 3: Phosphoribosyl-AMP => 5-(5-Phospho-D-ribosylaminoformimino)-1-(5-phosphoribosyl)-imidazole-4-carboxamide. Phosphoribosyl-AMP + H2O <=> 5-(5-Phospho-D-ribosylaminoformimino)-1-(5-phosphoribosyl)-imidazole-4-carboxamide (R04037, EC 3.5.4.19). Catalysed by phosphoribosyl-AMP cyclohydrolase / phosphoribosyl-ATP pyrophosphohydrolase: hisIE.
Step 4: 5-(5-Phospho-D-ribosylaminoformimino)-1-(5-phosphoribosyl)-imidazole-4-carboxamide <=> N-(5'-Phospho-D-1'-ribulosylformimino)-5-amino-1-(5''-phospho-D-ribosyl)-4-imidazolecarboxamide (R04640, EC 5.3.1.16). Catalysed by phosphoribosylformimino-5-aminoimidazole carboxamide ribotide isomerase: hisA (L2Y97_07000).
Step 5: N-(5'-Phospho-D-1'-ribulosylformimino)-5-amino-1-(5''-phospho-D-ribosyl)-4-imidazolecarboxamide => D-erythro-1-(Imidazol-4-yl)glycerol 3-phosphate. N-(5'-Phospho-D-1'-ribulosylformimino)-5-amino-1-(5''-phospho-D-ribosyl)-4-imidazolecarboxamide + L-Glutamine <=> D-erythro-1-(Imidazol-4-yl)glycerol 3-phosphate + 1-(5'-Phosphoribosyl)-5-amino-4-imidazolecarboxamide + L-Glutamate (R04558, EC 4.3.2.10). Catalysed by imidazole glycerol-phosphate synthase subunit HisF: hisF (L2Y97_07005); imidazole glycerol-phosphate synthase subunit HisH: hisH (L2Y97_06995).
Step 6: D-erythro-1-(Imidazol-4-yl)glycerol 3-phosphate => 3-(Imidazol-4-yl)-2-oxopropyl phosphate. D-erythro-1-(Imidazol-4-yl)glycerol 3-phosphate <=> 3-(Imidazol-4-yl)-2-oxopropyl phosphate + H2O (R03457, EC 4.2.1.19). Catalysed by imidazoleglycerol-phosphate dehydratase / histidinol-phosphatase: hisB (L2Y97_06990).
Step 7: 3-(Imidazol-4-yl)-2-oxopropyl phosphate => L-Histidinol phosphate. L-Histidinol phosphate + 2-Oxoglutarate <=> 3-(Imidazol-4-yl)-2-oxopropyl phosphate + L-Glutamate (R03243, EC 2.6.1.9). Catalysed by histidinol-phosphate aminotransferase: hisC (L2Y97_06985), hisC (L2Y97_07115).
Step 8: L-Histidinol phosphate => L-Histidinol. L-Histidinol phosphate + H2O <=> L-Histidinol + Orthophosphate (R03013, EC 3.1.3.15). Catalysed by imidazoleglycerol-phosphate dehydratase / histidinol-phosphatase: hisB.
Step 9: L-Histidinol => L-Histidinal. L-Histidinol + NAD+ <=> L-Histidinal + NADH + H+ (R03012, EC 1.1.1.23). Catalysed by histidinol dehydrogenase: hisD (L2Y97_06980).
Step 10: L-Histidinal => L-Histidine. L-Histidinal + H2O + NAD+ <=> L-Histidine + NADH + H+ (R01163, EC 1.1.1.23). Catalysed by histidinol dehydrogenase: hisD.

Lysine biosynthesis, succinyl-DAP pathway, aspartate => lysine (module M00016, complete in this genome)
Step 1: L-Aspartate => 4-Phospho-L-aspartate. ATP + L-Aspartate <=> ADP + 4-Phospho-L-aspartate (R00480, EC 2.7.2.4). Catalysed by bifunctional diaminopimelate decarboxylase / aspartate kinase: L2Y97_17615.
Step 2: 4-Phospho-L-aspartate => L-Aspartate 4-semialdehyde. Reaction R02291.
Step 3: L-Aspartate 4-semialdehyde => (2S,4S)-4-Hydroxy-2,3,4,5-tetrahydrodipicolinate. Reaction R10147.
Step 4: (2S,4S)-4-Hydroxy-2,3,4,5-tetrahydrodipicolinate => 2,3,4,5-Tetrahydrodipicolinate. 2,3,4,5-Tetrahydrodipicolinate + NAD+ + H2O <=> (2S,4S)-4-Hydroxy-2,3,4,5-tetrahydrodipicolinate + NADH + H+ (R04198, EC 1.17.1.8). Catalysed by 4-hydroxy-tetrahydrodipicolinate reductase: dapB (L2Y97_14015). Alternatively: 2,3,4,5-Tetrahydrodipicolinate + NADP+ + H2O <=> (2S,4S)-4-Hydroxy-2,3,4,5-tetrahydrodipicolinate + NADPH + H+ (R04199, EC 1.17.1.8). Catalysed by 4-hydroxy-tetrahydrodipicolinate reductase: dapB.
Step 5: 2,3,4,5-Tetrahydrodipicolinate => N-Succinyl-2-L-amino-6-oxoheptanedioate. Succinyl-CoA + 2,3,4,5-Tetrahydrodipicolinate + H2O <=> CoA + N-Succinyl-2-L-amino-6-oxoheptanedioate (R04365, EC 2.3.1.117). Catalysed by 2,3,4,5-tetrahydropyridine-2,6-dicarboxylate N-succinyltransferase: dapD (L2Y97_17050).
Step 6: N-Succinyl-2-L-amino-6-oxoheptanedioate => N-Succinyl-LL-2,6-diaminoheptanedioate. N-Succinyl-LL-2,6-diaminoheptanedioate + 2-Oxoglutarate <=> N-Succinyl-2-L-amino-6-oxoheptanedioate + L-Glutamate (R04475, EC 2.6.1.17). Catalysed by acetylornithine/N-succinyldiaminopimelate aminotransferase: L2Y97_19340.
Step 7: N-Succinyl-LL-2,6-diaminoheptanedioate => LL-2,6-Diaminoheptanedioate. N-Succinyl-LL-2,6-diaminoheptanedioate + H2O <=> Succinate + LL-2,6-Diaminoheptanedioate (R02734, EC 3.5.1.18). Catalysed by succinyl-diaminopimelate desuccinylase: dapE (L2Y97_17040).
Step 8: LL-2,6-Diaminoheptanedioate <=> meso-2,6-Diaminoheptanedioate (R02735, EC 5.1.1.7). Catalysed by diaminopimelate epimerase: dapF (L2Y97_22185).
Step 9: meso-2,6-Diaminoheptanedioate => L-Lysine. meso-2,6-Diaminoheptanedioate <=> L-Lysine + CO2 (R00451, EC 4.1.1.20). Catalysed by bifunctional diaminopimelate decarboxylase / aspartate kinase: L2Y97_17615.

Glycolysis, core module involving three-carbon compounds (module M00002, complete in this genome)
Step 1: Glycerone phosphate <=> D-Glyceraldehyde 3-phosphate. D-Glyceraldehyde 3-phosphate <=> Glycerone phosphate (R01015, EC 5.3.1.1). Catalysed by triosephosphate isomerase (TIM): tpiA (L2Y97_08865).
Step 2: D-Glyceraldehyde 3-phosphate <=> 3-Phospho-D-glyceroyl phosphate. D-Glyceraldehyde 3-phosphate + Orthophosphate + NAD+ <=> 3-Phospho-D-glyceroyl phosphate + NADH + H+ (R01061, EC 1.2.1.12). Catalysed by glyceraldehyde 3-phosphate dehydrogenase (phosphorylating): gap (L2Y97_04165).
Step 3: 3-Phospho-D-glyceroyl phosphate <=> 3-Phospho-D-glycerate. ATP + 3-Phospho-D-glycerate <=> ADP + 3-Phospho-D-glyceroyl phosphate (R01512, EC 2.7.2.3). Catalysed by phosphoglycerate kinase: L2Y97_04230.
Step 4: 3-Phospho-D-glycerate <=> 2-Phospho-D-glycerate. 2-Phospho-D-glycerate <=> 3-Phospho-D-glycerate (R01518, EC 5.4.2.11). Catalysed by 2,3-bisphosphoglycerate-dependent phosphoglycerate mutase: gpmA (L2Y97_01515).
Step 5: 2-Phospho-D-glycerate <=> Phosphoenolpyruvate. 2-Phospho-D-glycerate <=> Phosphoenolpyruvate + H2O (R00658, EC 4.2.1.11). Catalysed by enolase 1/2/3: eno (L2Y97_14960).
Step 6: Phosphoenolpyruvate => Pyruvate. ATP + Pyruvate <=> ADP + Phosphoenolpyruvate (R00200, EC 2.7.1.40). Catalysed by pyruvate kinase: pyk (L2Y97_04175).

Shikimate pathway, phosphoenolpyruvate + erythrose-4P => chorismate (module M00022, complete in this genome)
Step 1: Phosphoenolpyruvate + D-Erythrose 4-phosphate => 2-Dehydro-3-deoxy-D-arabino-heptonate 7-phosphate. Reaction R01826.
Step 2: 2-Dehydro-3-deoxy-D-arabino-heptonate 7-phosphate => 3-Dehydroquinate. 2-Dehydro-3-deoxy-D-arabino-heptonate 7-phosphate <=> 3-Dehydroquinate + Orthophosphate (R03083, EC 4.2.3.4). Catalysed by 3-dehydroquinate synthase: aroB (L2Y97_05970).
Step 3: 3-Dehydroquinate => 3-Dehydroshikimate. 3-Dehydroquinate <=> 3-Dehydroshikimate + H2O (R03084, EC 4.2.1.10). Catalysed by 3-dehydroquinate dehydratase II: aroQ (L2Y97_02745).
Step 4: 3-Dehydroshikimate => Shikimate. Shikimate + NADP+ <=> 3-Dehydroshikimate + NADPH + H+ (R02413, EC 1.1.1.25). Catalysed by shikimate dehydrogenase: aroE (L2Y97_22155).
Step 5: Shikimate => Shikimate 3-phosphate. Reaction R02412.
Step 6: Shikimate 3-phosphate => 5-O-(1-Carboxyvinyl)-3-phosphoshikimate. Phosphoenolpyruvate + Shikimate 3-phosphate <=> Orthophosphate + 5-O-(1-Carboxyvinyl)-3-phosphoshikimate (R03460, EC 2.5.1.19). Catalysed by 3-phosphoshikimate 1-carboxyvinyltransferase: aroA (L2Y97_07120).
Step 7: 5-O-(1-Carboxyvinyl)-3-phosphoshikimate => Chorismate. 5-O-(1-Carboxyvinyl)-3-phosphoshikimate <=> Chorismate + Orthophosphate (R01714, EC 4.2.3.5). Catalysed by chorismate synthase: aroC (L2Y97_08490).

Tryptophan biosynthesis, chorismate => tryptophan (module M00023, complete in this genome)
Step 1: Chorismate => Anthranilate. Chorismate + Ammonia <=> Anthranilate + Pyruvate + H2O (R00985, EC 4.1.3.27). Catalysed by anthranilate synthase component I: trpE (L2Y97_19085); anthranilate synthase component II: L2Y97_02390. Alternatively: Chorismate + L-Glutamine <=> Anthranilate + Pyruvate + L-Glutamate (R00986, EC 4.1.3.27). Catalysed by anthranilate synthase component I: trpE; anthranilate synthase component II: L2Y97_02390.
Step 2: Anthranilate => N-(5-Phospho-D-ribosyl)anthranilate. N-(5-Phospho-D-ribosyl)anthranilate + Diphosphate <=> Anthranilate + 5-Phospho-alpha-D-ribose 1-diphosphate (R01073, EC 2.4.2.18). Catalysed by anthranilate phosphoribosyltransferase: trpD (L2Y97_02395).
Step 3: N-(5-Phospho-D-ribosyl)anthranilate => 1-(2-Carboxyphenylamino)-1-deoxy-D-ribulose 5-phosphate. Reaction R03509.
Step 4: 1-(2-Carboxyphenylamino)-1-deoxy-D-ribulose 5-phosphate => Indoleglycerol phosphate. 1-(2-Carboxyphenylamino)-1-deoxy-D-ribulose 5-phosphate <=> Indoleglycerol phosphate + CO2 + H2O (R03508, EC 4.1.1.48). Catalysed by indole-3-glycerol phosphate synthase: trpC (L2Y97_02400).
Step 5: Indoleglycerol phosphate => L-Tryptophan. L-Serine + Indoleglycerol phosphate <=> L-Tryptophan + D-Glyceraldehyde 3-phosphate + H2O (R02722, EC 4.2.1.20). Catalysed by tryptophan synthase alpha chain: trpA (L2Y97_08530); tryptophan synthase beta chain: trpB (L2Y97_08525).

Pentose phosphate pathway, non-oxidative phase, fructose-6P => ribose-5P (module M00007, complete in this genome)
Step 1: D-Fructose 6-phosphate + D-Glyceraldehyde 3-phosphate <=> D-Erythrose 4-phosphate + D-Xylulose 5-phosphate (R01067, EC 2.2.1.1). Catalysed by transketolase: tkt (L2Y97_04210).
Step 2: D-Erythrose 4-phosphate + D-Fructose 6-phosphate <=> Sedoheptulose 7-phosphate + D-Glyceraldehyde 3-phosphate. Sedoheptulose 7-phosphate + D-Glyceraldehyde 3-phosphate <=> D-Erythrose 4-phosphate + D-Fructose 6-phosphate (R08575, EC 2.2.1.2). Catalysed by transaldolase: tal (L2Y97_01990).
Step 3: Sedoheptulose 7-phosphate + D-Glyceraldehyde 3-phosphate <=> D-Ribose 5-phosphate + D-Xylulose 5-phosphate (R01641, EC 2.2.1.1). Catalysed by transketolase: tkt.
Step 4: D-Xylulose 5-phosphate <=> D-Ribulose 5-phosphate. D-Ribulose 5-phosphate <=> D-Xylulose 5-phosphate (R01529, EC 5.1.3.1). Catalysed by ribulose-phosphate 3-epimerase: rpe (L2Y97_19130).
Step 5: D-Ribulose 5-phosphate <=> D-Ribose 5-phosphate. D-Ribose 5-phosphate <=> D-Ribulose 5-phosphate (R01056, EC 5.3.1.6). Catalysed by ribose 5-phosphate isomerase A: rpiA (L2Y97_19765).

Phenylalanine biosynthesis, chorismate => phenylpyruvate => phenylalanine (module M00024, complete in this genome)
Step 1: Chorismate <=> Prephenate (R01715, EC 5.4.99.5). Catalysed by chorismate mutase / prephenate dehydratase: pheA (L2Y97_07110).
Step 2: Prephenate => Phenylpyruvate. Prephenate <=> Phenylpyruvate + H2O + CO2 (R01373, EC 4.2.1.51). Catalysed by chorismate mutase / prephenate dehydratase: pheA.
Step 3: Phenylpyruvate => L-Phenylalanine. L-Phenylalanine + 2-Oxoglutarate <=> Phenylpyruvate + L-Glutamate (R00694, EC 2.6.1.9). Catalysed by histidinol-phosphate aminotransferase: hisC.

Citrate cycle, first carbon oxidation, oxaloacetate => 2-oxoglutarate (module M00010, complete in this genome)
Step 1: Oxaloacetate + Acetyl-CoA => Citrate. Citrate + CoA <=> Acetyl-CoA + H2O + Oxaloacetate (R00351, EC 2.3.3.5). Catalysed by 2-methylcitrate synthase: prpC (L2Y97_05350).
Step 2: Citrate => Isocitrate. Citrate <=> cis-Aconitate + H2O (R01325, EC 4.2.1.3). Catalysed by aconitate hydratase A / 2-methylisocitrate dehydratase: acnA (L2Y97_07055). Then: Isocitrate <=> cis-Aconitate + H2O (R01900, EC 4.2.1.3). Catalysed by aconitate hydratase A / 2-methylisocitrate dehydratase: acnA. Alternatively: Citrate <=> Isocitrate (R01324, EC 4.2.1.3). Catalysed by aconitate hydratase A / 2-methylisocitrate dehydratase: acnA.
Step 3: Isocitrate => 2-Oxoglutarate. Isocitrate + NADP+ <=> Oxalosuccinate + NADPH + H+ (R01899, EC 1.1.1.42). Catalysed by isocitrate dehydrogenase: L2Y97_20465. Then: Oxalosuccinate <=> 2-Oxoglutarate + CO2 (R00268, EC 1.1.1.42). Catalysed by isocitrate dehydrogenase: L2Y97_20465. Alternatively: Isocitrate + NADP+ <=> 2-Oxoglutarate + CO2 + NADPH + H+ (R00267, EC 1.1.1.42). Catalysed by isocitrate dehydrogenase: L2Y97_20465.

Proline biosynthesis, glutamate => proline (module M00015, complete in this genome)
Step 1: L-Glutamate => L-Glutamyl 5-phosphate. ATP + L-Glutamate <=> ADP + L-Glutamyl 5-phosphate (R00239, EC 2.7.2.11). Catalysed by glutamate 5-kinase: proB (L2Y97_15435).
Step 2: L-Glutamyl 5-phosphate => L-Glutamate 5-semialdehyde. Reaction R03313.
Step 3: L-Glutamate 5-semialdehyde => (S)-1-Pyrroline-5-carboxylate. L-Glutamate 5-semialdehyde <=> (S)-1-Pyrroline-5-carboxylate + H2O (R03314). Non-enzymatic.
Step 4: (S)-1-Pyrroline-5-carboxylate => L-Proline. L-Proline + NADP+ <=> (S)-1-Pyrroline-5-carboxylate + NADPH + H+ (R01251, EC 1.5.1.2). Catalysed by pyrroline-5-carboxylate reductase: proC (L2Y97_16625).

Isoleucine biosynthesis, pyruvate => 2-oxobutanoate (module M00535, partly present)
Step 1: Pyruvate => (R)-2-Methylmalate. Reaction R07399.
Step 2: (R)-2-Methylmalate => 2-Methylmaleate. (R)-2-Methylmalate <=> 2-Methylmaleate + H2O (R03896, EC 4.2.1.35). Catalysed by 3-isopropylmalate/(R)-2-methylmalate dehydratase large subunit: leuC (L2Y97_20810); 3-isopropylmalate/(R)-2-methylmalate dehydratase small subunit: leuD (L2Y97_20815).
Step 3: 2-Methylmaleate => D-erythro-3-Methylmalate. 2-Methylmaleate + H2O <=> D-erythro-3-Methylmalate (R03898, EC 4.2.1.35). Catalysed by 3-isopropylmalate/(R)-2-methylmalate dehydratase large subunit: leuC; 3-isopropylmalate/(R)-2-methylmalate dehydratase small subunit: leuD.
Step 4: D-erythro-3-Methylmalate => 2-Oxobutanoate. 2-Oxobutanoate + CO2 + NADH + H+ <=> D-erythro-3-Methylmalate + NAD+ (R00994, EC 1.1.1.85). Catalysed by 3-isopropylmalate dehydrogenase: leuB (L2Y97_20820).

Serine biosynthesis, glycerate-3P => serine (module M00020, partly present)
Step 1: 3-Phospho-D-glycerate <=> 3-Phosphonooxypyruvate. 3-Phospho-D-glycerate + NAD+ <=> 3-Phosphonooxypyruvate + NADH + H+ (R01513, EC 1.1.1.95). Catalysed by D-3-phosphoglycerate dehydrogenase / 2-oxoglutarate reductase: serA (L2Y97_06500).
Step 2: 3-Phosphonooxypyruvate <=> O-Phospho-L-serine. O-Phospho-L-serine + 2-Oxoglutarate <=> 3-Phosphonooxypyruvate + L-Glutamate (R04173, EC 2.6.1.52). Catalysed by phosphoserine aminotransferase: serC (L2Y97_07105).
Step 3: O-Phospho-L-serine => L-Serine. Reaction R00582.

Further reactions
- O-Succinyl-L-homoserine => L-Cystathionine. O-Succinyl-L-homoserine + L-Cysteine <=> L-Cystathionine + Succinate (R03260, EC 2.5.1.48). Catalysed by cystathionine gamma-synthase: metB (L2Y97_17340).
- L-Homocysteine => L-Methionine. 5-Methyltetrahydrofolate + L-Homocysteine <=> Tetrahydrofolate + L-Methionine (R00946, EC 2.1.1.13). Catalysed by 5-methyltetrahydrofolate--homocysteine methyltransferase: metH (L2Y97_16090).
- L-Homocysteine => L-Methionine. 5-Methyltetrahydropteroyltri-L-glutamate + L-Homocysteine <=> Tetrahydropteroyltri-L-glutamate + L-Methionine (R04405, EC 2.1.1.14). Catalysed by 5-methyltetrahydropteroyltriglutamate--homocysteine methyltransferase: metE (L2Y97_03275).
- N-Acetyl-L-glutamate 5-phosphate => N-Acetyl-L-glutamate 5-semialdehyde. N-Acetyl-L-glutamate 5-semialdehyde + Orthophosphate + NADP+ <=> N-Acetyl-L-glutamate 5-phosphate + NADPH + H+ (R03443, EC 1.2.1.38). Catalysed by N-acetyl-gamma-glutamyl-phosphate reductase: argC (L2Y97_15445).
- N-Acetyl-L-glutamate 5-semialdehyde => N-Acetylornithine. N-Acetylornithine + 2-Oxoglutarate <=> N-Acetyl-L-glutamate 5-semialdehyde + L-Glutamate (R02283, EC 2.6.1.11). Catalysed by acetylornithine/N-succinyldiaminopimelate aminotransferase: L2Y97_19340.
- L-Methionine => S-Adenosyl-L-methionine. Orthophosphate + Diphosphate + S-Adenosyl-L-methionine <=> ATP + L-Methionine + H2O (R00177, EC 2.5.1.6). Catalysed by S-adenosylmethionine synthetase: metK (L2Y97_03270).
- L-Arginine => L-Ornithine + Urea. L-Arginine + H2O <=> L-Ornithine + Urea (R00551, EC 3.5.3.1). Catalysed by arginase: rocF (L2Y97_04090).
- O-Phospho-L-homoserine => L-Threonine. O-Phospho-L-homoserine + H2O <=> L-Threonine + Orthophosphate (R01466, EC 4.2.3.1). Catalysed by threonine synthase: thrC (L2Y97_20790).
- 3-(4-Hydroxyphenyl)pyruvate => L-Tyrosine. L-Tyrosine + 2-Oxoglutarate <=> 3-(4-Hydroxyphenyl)pyruvate + L-Glutamate (R00734, EC 2.6.1.9). Catalysed by histidinol-phosphate aminotransferase: hisC.
- L-Arogenate => L-Phenylalanine. L-Arogenate <=> L-Phenylalanine + H2O + CO2 (R00691, EC 4.2.1.51). Catalysed by chorismate mutase / prephenate dehydratase: pheA.
- L-Serine + L-Homocysteine => L-Cystathionine. L-Serine + L-Homocysteine <=> L-Cystathionine + H2O (R01290, EC 4.2.1.22). Catalysed by cystathionine beta-synthase: L2Y97_04260.
- alpha-Isopropylmalate => (2R,3S)-3-Isopropylmalate. (2R,3S)-3-Isopropylmalate <=> alpha-Isopropylmalate (R10170, EC 4.2.1.33). Catalysed by 3-isopropylmalate/(R)-2-methylmalate dehydratase large subunit: leuC; 3-isopropylmalate/(R)-2-methylmalate dehydratase small subunit: leuD.
- (2R,3S)-3-Isopropylmalate => 4-Methyl-2-oxopentanoate. (2R,3S)-3-Isopropylmalate + NAD+ <=> 4-Methyl-2-oxopentanoate + CO2 + NADH + H+ (R10052, EC 1.1.1.85). Catalysed by 3-isopropylmalate dehydrogenase: leuB.
- L-Glutamate => L-Glutamine. ATP + L-Glutamate + Ammonia <=> ADP + Orthophosphate + L-Glutamine (R00253, EC 6.3.1.2). Catalysed by glutamine synthetase: glnA (L2Y97_00760).
- L-Glutamine => L-Glutamate. 2 L-Glutamate + NADP+ <=> L-Glutamine + 2-Oxoglutarate + NADPH + H+ (R00114, EC 1.4.1.13). Catalysed by glutamate synthase (NADPH) large chain: gltB (L2Y97_19915).
- L-Threonine <=> Glycine. L-Threonine <=> Glycine + Acetaldehyde (R00751, EC 4.1.2.48). Catalysed by threonine aldolase: ltaE (L2Y97_20515).
- Glycine <=> L-Serine. 5,10-Methylenetetrahydrofolate + Glycine + H2O <=> Tetrahydrofolate + L-Serine (R00945, EC 2.1.2.1). Catalysed by glycine hydroxymethyltransferase: L2Y97_17760.
- 2-Oxoglutarate <=> L-Glutamate. L-Alanine + 2-Oxoglutarate <=> Pyruvate + L-Glutamate (R00258, EC 2.6.1.2). Catalysed by alanine-synthesizing transaminase: L2Y97_20295.
- (S)-1-Pyrroline-5-carboxylate => L-Proline. L-Proline + NAD+ <=> (S)-1-Pyrroline-5-carboxylate + NADH + H+ (R01248, EC 1.5.1.2). Catalysed by pyrroline-5-carboxylate reductase: proC.
- L-Phenylalanine => L-Tyrosine. Tetrahydrobiopterin + L-Phenylalanine + Oxygen <=> Dihydrobiopterin + L-Tyrosine + H2O (R01795, EC 1.14.16.1). Catalysed by phenylalanine-4-hydroxylase: phhA (L2Y97_00640).
- L-Histidinol => L-Histidine. L-Histidinol + 2 NAD+ + H2O <=> L-Histidine + 2 NADH + 2 H+ (R01158, EC 1.1.1.23). Catalysed by histidinol dehydrogenase: hisD.
- L-Leucine <=> 4-Methyl-2-oxopentanoate. L-Leucine + 2-Oxoglutarate <=> 4-Methyl-2-oxopentanoate + L-Glutamate (R01090, EC 2.6.1.42). Catalysed by branched-chain amino acid aminotransferase: L2Y97_03190.

Modules complete in this genome
- Valine/isoleucine biosynthesis, pyruvate => valine / 2-oxobutanoate => isoleucine (M00019)
- Shikimate pathway, phosphoenolpyruvate + erythrose-4P => chorismate (M00022)
- Tryptophan biosynthesis, chorismate => tryptophan (M00023)
- Phenylalanine biosynthesis, chorismate => phenylpyruvate => phenylalanine (M00024)
- Histidine biosynthesis, PRPP => histidine (M00026)
- Ornithine biosynthesis, glutamate => ornithine (M00028)
- Citrate cycle, first carbon oxidation, oxaloacetate => 2-oxoglutarate (M00010)
- Glycolysis, core module involving three-carbon compounds (M00002)
- Pentose phosphate pathway, non-oxidative phase, fructose-6P => ribose-5P (M00007)
- Proline biosynthesis, glutamate => proline (M00015)
- Lysine biosynthesis, succinyl-DAP pathway, aspartate => lysine (M00016)
- Isoleucine biosynthesis, threonine => 2-oxobutanoate => isoleucine (M00570)
- Arginine biosynthesis, glutamate => acetylcitrulline => arginine (M00845)
